# Viral life cycle - HIV-1 - Salmonella bongori N268-08
KEGG pathway sbz03250
Organism: Salmonella bongori N268-08 (Prokaryotes > Bacteria > Enterobacteria > Salmonella)
The steps and any description are KEGG's general ones. This genome's genes are matched to them by orthology.
Class: Genetic Information Processing > Information processing in viruses

[Genes]
  A464_3549: Peptidyl-prolyl cis-trans isomerase PpiA precursor [K03767; EC 5.2.1.8]
